Exchange in an organism or community that the file does not name
Subsystem of pairedModel_3B05_Kbase.sbml_5D01_Kbase (ashi198/FBA_analysis), a genome-scale metabolic model of an organism or community that the file does not name. It holds 118 reactions.
The model file names no subsystems; reactions are grouped by the subsystem or pathway that their identifiers have in BiGG, VMH, KEGG or MetaCyc, so a group may be only a fragment of its pathway.

Boundary reactions, compartment u, both ways: H2O; O2; Phosphate; CO2; PPi; NH3; S-Adenosyl-L-methionine; L-Glutamate; 2-Oxoglutarate; D-Glucose; Heme; Mn2+; Glycine; Zn2+; L-Alanine; Succinate; L-Lysine; L-Aspartate; Sulfate; L-Arginine; L-Glutamine; L-Serine; Cu2+; L-Methionine; Ca2+; Ornithine; L-Tryptophan; L-Phenylalanine; H+; L-Tyrosine; Urea; Sucrose; D-Fructose; L-Cysteine; Uracil; Choline; Cl-; Glycerol; BIOT; D-Ribose; Fumarate; L-Leucine; Methanol; D-Alanine; Putrescine; L-Histidine; N-Acetyl-D-glucosamine; Adenine; L-Proline; L-Malate; L-Asparagine; Citrate; D-Mannose; Acetoacetate; Co2+; Xylose; L-Valine; L-Lactate; L-Threonine; Aminoethanol; Calomide; Maltose; Thymidine; K+; Taurine; Butyrate; Pyridoxal; Niacin; Riboflavin; Ni2+; Inosine; Uridine; Mg; Spermidine; GLUM; Thiamin; Cytosine; Malonate; XAN; Guanosine; D-Mannitol; L-Isoleucine; Cytidine; Folate; Deoxyadenosine; Hg2+; BET; Sorbitol; Cbl; PAN; Ala-Ala; TRHL; (R)-3-Hydroxybutanoate; Na+; Cd2+; Cys-Gly; Salicin; Arsenate; Dulcose; Thyminose; Amylotriose; Maltohexaose; Vitamin B12; Enterobactin; Ursin; Fe-enterochlin; Pb; Arsenite; Phosphonate; crotonobetaine; Butyro-betaine; fe3; ARSENOBETAINE; 1,2-Diacyl-sn-glycerol dioctadecanoyl; Ubiquinone-8; Ubiquinol-8; tungstate; LITHIUM ION.